A KEGG organism pathway
Organism: Edwardsiella sp. EA181011 (Prokaryotes > Bacteria > Enterobacteria > Edwardsiella)
Derived from the reference map by orthology, which does not show that the pathway is active here.
Only part of this genome's gene assignments is listed here.

Reactions:
* Anthraniloyl-CoA => 2-Methylquinolin-4-ol. Anthraniloyl-CoA + 2 Malonyl-CoA <=> 2-Methylquinolin-4-ol + 3 CO2 + 3 CoA (R12049, EC 2.3.1.-). Catalysed by acyl carrier protein: QY76_16010.

Name of this pathway: Biosynthesis of various antibiotics - Edwardsiella sp. EA181011
KEGG pathway edw00998
Class: Metabolism > Biosynthesis of other secondary metabolites
